Pyruvate metabolism in Acinetobacter johnsonii XBB1
Subsystem of KBase model GCF_001484935.1, a genome-scale metabolic model of Acinetobacter johnsonii XBB1. It holds 12 reactions and 12 genes.
The model file names no subsystems; reactions are grouped by the subsystem or pathway that their identifiers have in BiGG, VMH, KEGG or MetaCyc, so a group may be only a fragment of its pathway.

1. (S)-Lactate:ferricytochrome-c 2-oxidoreductase (rxn00145_c0), EC 1.1.2.3
   2 Cytochrome c3+ + L-Lactate <=> Pyruvate + 2 H+ + 2 Cytochrome c2+  (cytosol)
   Genes: RZ95_RS11120 and RZ95_RS14455

2. (R)-Lactate:ferricytochrome-c 2-oxidoreductase (rxn00146_c0), EC 1.1.2.4
   2 Cytochrome c3+ + D-Lactate <=> Pyruvate + 2 H+ + 2 Cytochrome c2+  (cytosol)
   Genes: RZ95_RS11115

3. ATP:pyruvate,water phosphotransferase (rxn00147_c0), EC 2.7.9.2
   H2O + ATP + Pyruvate => Phosphate + AMP + Phosphoenolpyruvate + 3 H+  (cytosol)
   Genes: RZ95_RS06080

4. phosphate:oxaloacetate carboxy-lyase (adding phosphate;phosphoenolpyruvate-forming) (rxn00251_c0), EC 4.1.1.31
   Phosphate + Oxaloacetate + H+ <=> H2O + CO2 + Phosphoenolpyruvate  (cytosol)
   Genes: RZ95_RS00220

5. (R)-Lactate:NAD+ oxidoreductase (rxn00500_c0), EC 1.1.1.28
   NAD + D-Lactate <=> NADH + Pyruvate + H+  (cytosol)
   Genes: RZ95_RS11115

6. Acetyl phosphate phosphohydrolase (rxn00227_c0), EC 3.6.1.7
   H2O + Acetylphosphate => Phosphate + Acetate + H+  (cytosol)
   Genes: RZ95_RS06975

7. (R)-S-Lactoylglutathione hydrolase (rxn01274_c0), EC 3.1.2.6
   H2O + (R)-S-Lactoylglutathione => GSH + H+ + D-Lactate  (cytosol)
   Genes: RZ95_RS05715

8. (R)-S-Lactoylglutathione methylglyoxal-lyase (isomerizing) (rxn01834_c0), EC 4.4.1.5
   (R)-S-Lactoylglutathione <=> GSH + 2-Oxopropanal  (cytosol)
   Genes: RZ95_RS10455

9. acetyl-CoA:glyoxylate C-acetyltransferase (thioester-hydrolysing, carboxymethyl-forming) (rxn00330_c0), EC 2.3.3.9, 4.1.3.2
   H2O + Acetyl-CoA + Glyoxalate => CoA + H+ + L-Malate  (cytosol)
   Genes: RZ95_RS07635

10. (S)-Malate:(acceptor) oxidoreductase (rxn00935_c0), EC 1.1.5.4
   FAD + H+ + L-Malate <=> Oxaloacetate + FADH2  (cytosol)
   Genes: RZ95_RS06755

11. (S)-malate:NAD+ oxidoreductase (decarboxylating) (rxn00159_c0), EC 1.1.1.38, 1.1.1.39
   NAD + L-Malate => NADH + CO2 + Pyruvate  (cytosol)
   Genes: RZ95_RS16280

12. (S)-Malate:NADP+ oxidoreductase(oxaloacetate-decarboxylating) (rxn00161_c0), EC 1.1.1.40
   NADP + L-Malate => NADPH + CO2 + Pyruvate  (cytosol)
   Genes: RZ95_RS11075